# Alanine, aspartate and glutamate metabolism - Asticcacaulis sp. DW145
KEGG pathway astd00250
Organism: Asticcacaulis sp. DW145 (Prokaryotes > Bacteria > Alphaproteobacteria > Asticcacaulis)
Genes are placed on KEGG's reference pathway by orthology. The organism may not use every step.
Only part of this genome's gene assignments is listed here.
Class: Metabolism > Amino acid metabolism

## GABA (gamma-Aminobutyrate) shunt (module M00027, partly present)
Step 1: L-Glutamate => 4-Aminobutanoate. Reaction R00261.
Step 2: 4-Aminobutanoate <=> Succinate semialdehyde. 4-Aminobutanoate + 2-Oxoglutarate <=> Succinate semialdehyde + L-Glutamate (R01648, EC 2.6.1.19). Catalysed by 4-aminobutyrate aminotransferase: ATDW_08670.
Step 3: Succinate semialdehyde => Succinate. Succinate semialdehyde + NAD+ + H2O <=> Succinate + NADH + H+ (R00713, EC 1.2.1.16). Catalysed by succinate-semialdehyde dehydrogenase / glutarate-semialdehyde dehydrogenase: ATDW_06440. Alternatively: Succinate semialdehyde + NADP+ + H2O <=> Succinate + NADPH + H+ (R00714, EC 1.2.1.16, 1.2.1.79). Catalysed by succinate-semialdehyde dehydrogenase / glutarate-semialdehyde dehydrogenase: ATDW_06440.

## Further reactions
L-Glutamate <=> Ammonia + 2-Oxoglutarate. L-Glutamate + NAD+ + H2O <=> 2-Oxoglutarate + Ammonia + NADH + H+ (R00243, EC 1.4.1.2). Catalysed by glutamate dehydrogenase: ATDW_00840.
L-Glutamate <=> Ammonia + 2-Oxoglutarate. L-Glutamate + NADP+ + H2O <=> 2-Oxoglutarate + Ammonia + NADPH + H+ (R00248, EC 1.4.1.13). Catalysed by glutamate synthase (NADPH) large chain: gltB (ATDW_19550); glutamate synthase (NADPH) small chain: ATDW_19560.
L-Glutamine + 2-Oxoglutarate => L-Glutamate. 2 L-Glutamate + NADP+ <=> L-Glutamine + 2-Oxoglutarate + NADPH + H+ (R00114, EC 1.4.1.13). Catalysed by glutamate synthase (NADPH) large chain: gltB; glutamate synthase (NADPH) small chain: ATDW_19560.
L-Glutamine => Ammonia + L-Glutamate. L-Glutamine + H2O <=> L-Glutamate + Ammonia (R00256, EC 3.5.1.2, 6.3.5.5). Catalysed by glutaminase: ATDW_07900; carbamoyl-phosphate synthase large subunit: carB (ATDW_17490); carbamoyl-phosphate synthase small subunit: carA (ATDW_17460); phosphoribosylformylglycinamidine synthase subunit PurQ / glutaminase: purQ (ATDW_30700).
L-Glutamine => Carbamoyl phosphate. 2 ATP + L-Glutamine + HCO3- + H2O <=> 2 ADP + Orthophosphate + L-Glutamate + Carbamoyl phosphate (R00575, EC 6.3.5.5). Catalysed by carbamoyl-phosphate synthase large subunit: carB; carbamoyl-phosphate synthase small subunit: carA.
L-Glutamine => D-Glucosamine 6-phosphate. L-Glutamine + D-Fructose 6-phosphate <=> L-Glutamate + D-Glucosamine 6-phosphate (R00768, EC 2.6.1.16). Catalysed by glutamine---fructose-6-phosphate transaminase (isomerizing): glmS (ATDW_01790), ATDW_33780.
L-Glutamine => 5-Phosphoribosylamine. 5-Phosphoribosylamine + Diphosphate + L-Glutamate <=> L-Glutamine + 5-Phospho-alpha-D-ribose 1-diphosphate + H2O (R01072, EC 2.4.2.14). Catalysed by amidophosphoribosyltransferase: purF (ATDW_26960).
(S)-1-Pyrroline-5-carboxylate <=> L-Glutamate. (S)-1-Pyrroline-5-carboxylate + NAD+ + 2 H2O <=> L-Glutamate + NADH + H+ (R00707, EC 1.2.1.88). Catalysed by RHH-type transcriptional regulator, proline utilization regulon repressor / proline dehydrogenase / delta 1-pyrroline-5-carboxylate dehydrogenase: putA (ATDW_11380).
(S)-1-Pyrroline-5-carboxylate <=> L-Glutamate. (S)-1-Pyrroline-5-carboxylate + NADP+ + 2 H2O <=> L-Glutamate + NADPH + H+ (R00708, EC 1.2.1.88). Catalysed by RHH-type transcriptional regulator, proline utilization regulon repressor / proline dehydrogenase / delta 1-pyrroline-5-carboxylate dehydrogenase: putA.
Pyruvate => L-Alanine. L-Alanine + NAD+ + H2O <=> Pyruvate + Ammonia + NADH + H+ (R00396, EC 1.4.1.1). Catalysed by alanine dehydrogenase: ald (ATDW_06290).
L-Aspartate <=> Oxaloacetate. L-Aspartate + 2-Oxoglutarate <=> Oxaloacetate + L-Glutamate (R00355, EC 2.6.1.1). Catalysed by aspartate aminotransferase: ATDW_06710.
L-Aspartate => Oxaloacetate. L-Aspartate + H2O + Oxygen <=> Oxaloacetate + Ammonia + Hydrogen peroxide (R00357, EC 1.4.3.16). Catalysed by L-aspartate oxidase: ATDW_06650.
L-Asparagine => L-Aspartate. L-Asparagine + H2O <=> L-Aspartate + Ammonia (R00485, EC 3.5.1.1). Catalysed by L-asparaginase / beta-aspartyl-peptidase: ATDW_22820.
L-Aspartate <=> L-Asparagine. ATP + L-Aspartate + L-Glutamine + H2O <=> AMP + Diphosphate + L-Asparagine + L-Glutamate (R00578, EC 6.3.5.4). Catalysed by asparagine synthase (glutamine-hydrolysing): asnB (ATDW_20690).
L-Aspartate => N6-(1,2-Dicarboxyethyl)-AMP. GTP + IMP + L-Aspartate <=> GDP + Orthophosphate + N6-(1,2-Dicarboxyethyl)-AMP (R01135, EC 6.3.4.4). Catalysed by adenylosuccinate synthase: ATDW_16140.
N6-(1,2-Dicarboxyethyl)-AMP => Fumarate. N6-(1,2-Dicarboxyethyl)-AMP <=> Fumarate + AMP (R01083, EC 4.3.2.2). Catalysed by adenylosuccinate lyase: ATDW_30650.
L-Aspartate => N-Carbamoyl-L-aspartate. Carbamoyl phosphate + L-Aspartate <=> Orthophosphate + N-Carbamoyl-L-aspartate (R01397, EC 2.1.3.2). Catalysed by aspartate carbamoyltransferase catalytic subunit: ATDW_31970.
L-Aspartate => N-(L-Arginino)succinate. ATP + L-Citrulline + L-Aspartate <=> AMP + Diphosphate + N-(L-Arginino)succinate (R01954, EC 6.3.4.5). Catalysed by argininosuccinate synthase: ATDW_00070.
N-(L-Arginino)succinate => Fumarate. N-(L-Arginino)succinate <=> Fumarate + L-Arginine (R01086, EC 4.3.2.1). Catalysed by argininosuccinate lyase: argH (ATDW_03590).
